PC (cumbof/muODE): pyruvate fermentation to isobutanol (engineered)
Organism: an organism or community that the file does not name
19 reactions and 3 genes.

1. Glycerol:NAD+ oxidoreductase, EC 1.1.1.21
   NAD + Glycerol <=> H+ + NADH + D-Glyceraldehyde  (cytosol)
   Genes: CP102288_1_915

2. (R)-2,3-Dihydroxy-3-methylbutanoate:NADP+ oxidoreductase (isomerizing), EC 1.1.1.86
   NADP + (2R)-2,3-dihydroxy-3-methylbutanoate <=> H+ + NADPH + (2S)-2-hydroxy-2-methyl-3-oxobutanoate  (cytosol)

3. (S)-2-Acetolactate pyruvate-lyase (carboxylating), EC 2.2.1.6
   TPP + (2S)-2-hydroxy-2-methyl-3-oxobutanoate <=> Pyruvate + 2-Hydroxyethyl-ThPP  (cytosol)
   Genes: CP102288_1_1406

4. pyruvate:pyruvate acetaldehydetransferase (decarboxylating), EC 2.2.1.6
   2 Pyruvate + H+ => CO2 + ALCTT  (cytosol)
   Genes: CP102288_1_1406

5. 2-Acetolactate pyruvate-lyase (carboxylating), EC 2.2.1.6
   ALCTT + TPP <=> Pyruvate + 2-Hydroxyethyl-ThPP  (cytosol)
   Genes: CP102288_1_1406

6. pyruvate:thiamin diphosphate acetaldehydetransferase (decarboxylating), EC 2.2.1.6
   Pyruvate + H+ + TPP => CO2 + 2-Hydroxyethyl-ThPP  (cytosol)
   Genes: CP102288_1_1406

7. (S)-2-Aceto-2-hydroxybutanoate pyruvate-lyase (carboxylating), EC 2.2.1.6
   2-Hydroxyethyl-ThPP + 2-Oxobutyrate <=> TPP + 2-Aceto-2-hydroxybutanoate  (cytosol)
   Genes: CP102288_1_1406

8. (S)-2-Aceto-2-hydroxybutanoate:NADP+ oxidoreductase (isomerizing), EC 1.1.1.86
   2-Aceto-2-hydroxybutanoate <=> (R)-3-Hydroxy-3-methyl-2-oxopentanoate  (cytosol)

9. (R)-2,3-Dihydroxy-3-methylpentanoate:NADP+ oxidoreductase (isomerizing), EC 1.1.1.86
   NADP + 2,3-Dihydroxy-3-methylvalerate <=> H+ + NADPH + (R)-3-Hydroxy-3-methyl-2-oxopentanoate  (cytosol)

10. ketol-acid reductoisomerase (2-Acetolactate), EC 1.1.1.86
   H+ + NADPH + 2-Aceto-2-hydroxybutanoate <=> NADP + 2,3-Dihydroxy-3-methylvalerate  (cytosol)

11. (R)-2,3-Dihydroxy-3-methylpentanoate hydro-lyase, EC 4.2.1.9
   2,3-Dihydroxy-3-methylvalerate => H2O + 3MOP  (cytosol)
   Genes: CP102288_1_1407

12. dihydroxy-acid dehydratase (2,3-dihydroxy-3-methylpentanoate), EC 4.2.1.9
   2,3-Dihydroxy-3-methylvalerate => H2O + (R)-2-Oxo-3-methylpentanoate  (cytosol)
   Genes: CP102288_1_1407

13. pyruvate:2-oxobutanoate acetaldehydetransferase (decarboxylating), EC 2.2.1.6
   Pyruvate + H+ + 2-Oxobutyrate => CO2 + 2-Aceto-2-hydroxybutanoate  (cytosol)
   Genes: CP102288_1_1406

14. pyruvate:pyruvate acetaldehydetransferase (decarboxylating), EC 2.2.1.6
   2 Pyruvate + H+ => CO2 + (2S)-2-hydroxy-2-methyl-3-oxobutanoate  (cytosol)
   Genes: CP102288_1_1406

15. (S)-2-Acetolactate methylmutase, EC 1.1.1.86
   (2S)-2-hydroxy-2-methyl-3-oxobutanoate <=> 2-Oxo-3-hydroxyisovalerate  (cytosol)

16. (R)-2,3-Dihydroxy-3-methylbutanoate:NADP+ oxidoreductase (isomerizing), EC 1.1.1.86
   NADP + 2,3-Dihydroxy-isovalerate <=> H+ + NADPH + 2-Oxo-3-hydroxyisovalerate  (cytosol)

17. 2,3-Dihydroxy-3-methylbutanoate:NADP+ oxidoreductase (isomerizing), EC 1.1.1.86
   ALCTT + H+ + NADPH => NADP + 2,3-Dihydroxy-isovalerate  (cytosol)

18. 2,3-Dihydroxy-3-methylbutanoate hydro-lyase, EC 4.2.1.9
   2,3-Dihydroxy-isovalerate => H2O + 3-Methyl-2-oxobutanoate  (cytosol)
   Genes: CP102288_1_1407

19. (R)-2,3-Dihydroxy-3-methylbutanoate hydro-lyase, EC 4.2.1.9
   (2R)-2,3-dihydroxy-3-methylbutanoate => H2O + 3-Methyl-2-oxobutanoate  (cytosol)
   Genes: CP102288_1_1407

Genes: CP102288_1_1406, CP102288_1_915, CP102288_1_1407